Androgen metabolism in Homo sapiens
Subsystem of blankName (saracardoso/Metabolic_Models), a genome-scale metabolic model of Homo sapiens. It holds 29 reactions and 23 genes.

- H+ + NADPH + O2 + pregnenolone → 17alpha-hydroxypregnenolone + H2O + NADP+ in the endoplasmic reticulum. MAR01945 (EC 1.14.99.9), encoded by CYP17A1. Closed in the default model.
- 17alpha-hydroxypregnenolone + NADPH + O2 → acetate + dehydroepiandrosterone + H2O + NADP+ in the endoplasmic reticulum. MAR01960 (EC 1.14.99.-), encoded by CYP17A1 or BCO2. PMID 7578007, 10049998, 7578007, 10049998. Closed in the default model.
- dehydroepiandrosterone + NAD+ → 5-androstene-3,17-dione + H+ + NADH in the endoplasmic reticulum. MAR01968 (EC 1.1.1.145), encoded by HSD3B1 or HSD3B2. Closed in the default model.
- 5-androstene-3,17-dione + H+ + NAD+ → 4-androstene-3,17-dione + NADH in the endoplasmic reticulum. MAR01971 (EC 5.3.3.1), encoded by HSD3B1 or HSD3B2. PMID 2243100, 9536209. Closed in the default model.
- 4-androstene-3,17-dione + H+ + NADPH → NADP+ + testosterone in the endoplasmic reticulum. MAR01974 (EC 1.1.1.62, 1.1.1.64), encoded by HSD17B6 or HSD17B2 or HSD17B1 or HSD17B3 or HSD17B7 or HSD17B12 or AKR1C3 or HSD17B11 or HSD17B8. PMID 10049998. Closed in the default model.
- H+ + NADPH + testosterone → 5-alpha-dihydrotestosterone + NADP+ in the endoplasmic reticulum. MAR01977 (EC 1.3.1.22), encoded by SRD5A3 or SRD5A1 or SRD5A2. PMID 2339109, 1944596, 9208814, 17986282, 9536209.
- 4-androstene-3,17-dione + H+ + NADPH ⇌ 5alpha-androstane-3,17-dione + NADP+ in the endoplasmic reticulum. MAR02015 (EC 1.3.1.22), encoded by SRD5A3 or SRD5A1 or SRD5A2.
- 5alpha-androstane-3,17-dione + H+ + NADH → androsterone + NAD+ in the endoplasmic reticulum. MAR02017 (EC 1.1.1.209, 1.1.1.213, 1.1.1.50), encoded by AKR1C2 or AKR1C1 or AKR1C3 or AKR1C4. Closed in the default model.
- 5alpha-androstane-3,17-dione + H+ + NADPH → androsterone + NADP+ in the endoplasmic reticulum. MAR02019 (EC 1.1.1.209, 1.1.1.213, 1.1.1.50), encoded by AKR1C2 or AKR1C1 or AKR1C3 or AKR1C4. Closed in the default model.
- androsterone sulfate + H2O ⇌ androsterone + H+ + sulfate in the cytosol. MAR02020 (EC 3.1.6.2), encoded by STS. PMID 2969800.
- 5-alpha-dihydrotestosterone + H+ + sulfate → 5alpha-dihydrotestosterone-sulfate + H2O in the cytosol. MAR02025 (EC 3.1.6.2), encoded by STS. PMID 11886493. Closed in the default model.
- H+ + NADPH + O2 + pregnenolone → 17alpha-hydroxypregnenolone + H2O + NADP+ in the cytosol. MAR01944 (EC 1.14.99.9), encoded by CYP17A1. PMID 10406467.
- 17alpha-hydroxypregnenolone + 2 H+ + 2 NADPH + O2 → acetaldehyde + dehydroepiandrosterone + 2 H2O + 2 NADP+ in the cytosol. MAR01958 (EC 4.1.2.30), encoded by CYP17A1. PMID 10406467, 9536209.
- dehydroepiandrosterone + NAD+ → 5-androstene-3,17-dione + H+ + NADH in the cytosol. MAR01967 (EC 1.1.1.145), encoded by HSD3B1 or HSD3B2. Closed in the default model.
- 5-androstene-3,17-dione + H+ + NAD+ → 4-androstene-3,17-dione + NADH in the cytosol. MAR01970 (EC 5.3.3.1), encoded by HSD3B1 or HSD3B2. PMID 2243100, 9536209. Closed in the default model.
- 4-androstene-3,17-dione + H+ + NADPH → NADP+ + testosterone in the cytosol. MAR01973 (EC 1.1.1.62, 1.1.1.64), encoded by HSD17B6 or HSD17B2 or HSD17B1 or HSD17B3 or HSD17B7 or HSD17B12 or AKR1C3 or HSD17B11 or HSD17B8. PMID 2197970, 8547185, 8075637, 9536209, 10049998. Closed in the default model.
- H+ + NADPH + testosterone → 5-alpha-dihydrotestosterone + NADP+ in the cytosol. MAR01976 (EC 1.3.1.22), encoded by SRD5A3 or SRD5A1 or SRD5A2. PMID 2339109, 1944596, 9208814, 17986282, 9536209.
- 5-alpha-dihydrotestosterone + H+ + NADPH ⇌ 5alpha-androstane-3alpha,17beta-diol + NADP+ in the cytosol. MAR01978 (EC 1.1.1.50), encoded by AKR1C4. PMID 11134149, 10487690.
- 4-androstene-3,17-dione + H+ + NADPH ⇌ 5alpha-androstane-3,17-dione + NADP+ in the cytosol. MAR02014 (EC 1.3.1.3, 1.3.99.6), encoded by AKR1D1.
- 5alpha-androstane-3,17-dione + H+ + NADH → androsterone + NAD+ in the cytosol. MAR02016 (EC 1.1.1.209, 1.1.1.213, 1.1.1.50), encoded by AKR1C2 or AKR1C1 or AKR1C3 or AKR1C4. Closed in the default model.
- 5alpha-androstane-3,17-dione + H+ + NADPH → androsterone + NADP+ in the cytosol. MAR02018 (EC 1.1.1.209, 1.1.1.213, 1.1.1.50), encoded by AKR1C2 or AKR1C1 or AKR1C3 or AKR1C4. Closed in the default model.
- dehydroepiandrosterone + PAPS → dehydroepiandrosterone sulfate + H+ + PAP in the cytosol. MAR01969 (EC 2.8.2.4), encoded by SULT1E1. PMID 7589785, 10049998.
- 17alpha-hydroxypregnenolone + NADPH + O2 → acetate + dehydroepiandrosterone + H2O + NADP+ in the cytosol. MAR01959 (EC 1.14.99.-), encoded by CYP17A1 or BCO2. PMID 7578007, 10049998, 7578007, 10049998. Closed in the default model.
- 17alpha-hydroxypregnenolone + PAPS → 17alpha-hydroxypregnenolone sulfate + H+ + PAP in the cytosol. MAR01962 (EC 2.8.2.2), encoded by SULT2B1. PMID 1606923, 10049998.
- 17alpha-hydroxypregnenolone sulfate + H2O → 17alpha-hydroxypregnenolone + H+ + sulfate in the cytosol. MAR01963 (EC 3.1.6.2), encoded by STS. PMID 1606923, 10049998. Closed in the default model.
- 17alpha-hydroxypregnenolone + NAD+ → H+ + NADH + pregn-5-ene-3,20-dione-17-ol in the cytosol. MAR01982 (EC 1.1.1.145), encoded by HSD3B1 or HSD3B2. PMID 2243100, 2770297, 1944309, 12832414. Closed in the default model.
- pregn-5-ene-3,20-dione-17-ol → 17alpha-hydroxyprogesterone in the cytosol. MAR01983 (EC 5.3.3.1), encoded by HSD3B1 or HSD3B2. PMID 2243100. Closed in the default model.
- PAPS + pregnenolone → H+ + PAP + pregnenolone sulfate in the cytosol. MAR01952 (EC 2.8.2.2), encoded by SULT2B1.
- H2O + pregnenolone sulfate → H+ + pregnenolone + sulfate in the cytosol. MAR01953 (EC 3.1.6.2), encoded by STS. PMID 10049998, 1606923. Closed in the default model.

Genes: CYP17A1, SULT2B1, STS, BCO2, HSD3B1, HSD3B2, SULT1E1, HSD17B6, HSD17B2, HSD17B1, HSD17B3, HSD17B7, HSD17B12, AKR1C3, HSD17B11, HSD17B8, SRD5A3, SRD5A1, SRD5A2, AKR1C4, AKR1D1, AKR1C2, AKR1C1